One subsystem of KBase model GCF_000968195.1, a genome-scale metabolic model of Xenorhabdus doucetiae: 12 reactions and 8 genes.
The model file names no subsystems; reactions are grouped by the subsystem or pathway that their identifiers have in BiGG, VMH, KEGG or MetaCyc, so a group may be only a fragment of its pathway.

- NADPH + H+ + 1-Hydroxy-2-methyl-2-butenyl 4-diphosphate → H2O + NADP + DMAPP in the cytosol. dimethyallyl diphosphate:NADP+ oxidoreductase (EC 1.17.1.2), encoded by XDD1_RS03485. KEGG R07219.
- Isopentenyldiphosphate + DMAPP → PPi + H+ + Geranyldiphosphate in the cytosol. Dimethylallyl-diphosphate:isopentenyl-diphosphate (EC 2.5.1.1), encoded by XDD1_RS04000 and XDD1_RS02180. KEGG R01658.
- Isopentenyldiphosphate + Geranyldiphosphate → PPi + H+ + Farnesyldiphosphate in the cytosol. Geranyl-diphosphate:isopentenyl-diphosphate geranyltrans-transferase (EC 2.5.1.10), encoded by XDD1_RS04000 and XDD1_RS02180. KEGG R02003.
- Isopentenyldiphosphate + Farnesyldiphosphate → PPi + H+ + Geranylgeranyl diphosphate in the cytosol. trans,trans-Farnesyl-diphosphate:isopentenyl-diphosphate farnesyltranstransferase (EC 2.5.1.29), encoded by XDD1_RS02180. KEGG R02061.
- 8 Isopentenyldiphosphate + Farnesyldiphosphate ⇌ 8 PPi + 8 H+ + Bactoprenyl diphosphate in the cytosol. Undecaprenyl diphosphate synthase (EC 2.5.1.31), encoded by XDD1_RS15245.
- NADP + 2-C-methyl-D-erythritol4-phosphate ⇌ NADPH + H+ + 1-deoxy-D-xylulose5-phosphate in the cytosol. 1-Deoxy-D-xylulose-5-phosphate isomeroreductase (EC 1.1.1.267), encoded by XDD1_RS15250. KEGG R05688.
- NADH + H+ + 1-Hydroxy-2-methyl-2-butenyl 4-diphosphate → H2O + NAD + DMAPP in the cytosol. 1-hydroxy-2-methyl-2-(E)-butenyl 4-diphosphate reductase (dmpp) (EC 1.17.1.2), encoded by XDD1_RS03485. KEGG R08210.
- NADH + H+ + 1-Hydroxy-2-methyl-2-butenyl 4-diphosphate → H2O + NAD + Isopentenyldiphosphate in the cytosol. isopentenyl-diphosphate:NAD+ oxidoreductase (EC 1.17.1.2), encoded by XDD1_RS03485. KEGG R08209.
- CTP + 2-C-methyl-D-erythritol4-phosphate ⇌ PPi + 4--cytidine5-diphospho-2-C-methyl-D-erythritol in the cytosol. CTP: 2-C-Methyl-D-erythritol 4-phosphate cytidylyltransferase (EC 2.7.7.60), encoded by XDD1_RS14600. KEGG R05633.
- ATP + 4--cytidine5-diphospho-2-C-methyl-D-erythritol ⇌ ADP + H+ + 2-phospho-4--cytidine5-diphospho-2-C-methyl-D-erythritol in the cytosol. ATP:4-(Cytidine 5'-diphospho)-2-C-methyl-D-erythritol 2-phosphotransferase (EC 2.7.1.148), encoded by XDD1_RS09245. KEGG R05634.
- 2-phospho-4--cytidine5-diphospho-2-C-methyl-D-erythritol ⇌ CMP + 2-C-methyl-D-erythritol2-4-cyclodiphosphate in the cytosol. 2-Phospho-4-(cytidine 5'-diphospho)-2-C-methyl-D-erythritol CMP-lyase (cyclizing) (EC 4.6.1.12), encoded by XDD1_RS14595. KEGG R05637.
- NADPH + H+ + 1-Hydroxy-2-methyl-2-butenyl 4-diphosphate → H2O + NADP + Isopentenyldiphosphate in the cytosol. isopentenyl-diphosphate:NAD(P)+ oxidoreductase (EC 1.17.1.2), encoded by XDD1_RS03485. KEGG R05884.

Genes: XDD1_RS03485, XDD1_RS02180, XDD1_RS15250, XDD1_RS14595, XDD1_RS09245, XDD1_RS14600, XDD1_RS04000, XDD1_RS15245

Subsystem: Terpenoid backbone biosynthesis